Cardiolipin Biosynthesis CL(i-13:0/16:0/i-19:0/i-21:0) (SMP0686996)

Organism: Rattus norvegicus
Category: Metabolite Pathway / Metabolic
Propagated by homology from SMP0235606

Summary:
Cardiolipin (CL) is an important component of the inner mitochondrial membrane where it constitutes about 20% of the total lipid composition. It is essential for the optimal function of numerous enzymes that are involved in mitochondrial energy metabolism (Wikipedia). Cardiolipin biosynthesis occurs mainly in the mitochondria, but there also exists an alternative synthesis route for CDP-diacylglycerol that takes place in the endoplasmic reticulum. This second route may supplement this pathway. All membrane-localized enzymes are coloured dark green in the image. First, dihydroxyacetone phosphate (or glycerone phosphate) from glycolysis is used by the cytosolic enzyme glycerol-3-phosphate dehydrogenase [NAD(+)] to synthesize sn-glycerol 3-phosphate. Second, the mitochondrial outer membrane enzyme glycerol-3-phosphate acyltransferase esterifies an acyl-group to the sn-1 position of sn-glycerol 3-phosphate to form 1-acyl-sn-glycerol 3-phosphate (lysophosphatidic acid or LPA). Third, the enzyme 1-acyl-sn-glycerol-3-phosphate acyltransferase converts LPA into phosphatidic acid (PA or 1,2-diacyl-sn-glycerol 3-phosphate) by esterifying an acyl-group to the sn-2 position of the glycerol backbone. PA is then transferred to the inner mitochondrial membrane to continue cardiolipin synthesis. Fourth, magnesium-dependent phosphatidate cytidylyltransferase catalyzes the conversion of PA into CDP-diacylglycerol. Fifth, CDP-diacylglycerol--glycerol-3-phosphate 3-phosphatidyltransferase synthesizes phosphatidylglycerophosphate (PGP). Sixth, phosphatidylglycerophosphatase and protein-tyrosine phosphatase dephosphorylates PGP to form phosphatidylglycerol (PG). Last, cardiolipin synthase catalyzes the synthesis of cardiolipin by transferring a phosphatidyl group from a second CDP-diacylglycerol to PG. It requires a divalent metal cation cofactor.

References:
PMID 15057822, PMID 22673903, PMID 15489334, PMID 15632090